Heme synthesis in Escherichia coli FRIK2001
Subsystem of AGORA2 Escherichia coli FRIK2001, a genome-scale metabolic model of Escherichia coli FRIK2001, version 2.01. It holds 9 reactions and 11 genes.

reaction | equation | compartment | EC | gene rule | PMID
FCLTc: Ferrochelatase, Cytosol | Fe2+ + Protoporphyrin -> 2 proton + Protoheme | cytosol | - | BD69_RS05280 | -
HEMEOS: Heme O synthase | Farnesyl diphosphate + Water + Protoheme -> Heme O + Diphosphate | cytosol | 2.5.1.- | BD69_RS05045 | -
G1SAT: glutamate-1-semialdehyde aminotransferase | L-Glutamate 1-semialdehyde <-> 5-Amino-4-oxopentanoate | cytosol | 5.4.3.8 | BD69_RS03175 | -
PPBNGS: Porphobilinogen Synthase | 2 5-Amino-4-oxopentanoate -> 2 Water + proton + Porphobilinogen | cytosol | 4.2.1.24 | BD69_RS04725 | -
HMBS: Hydroxymethylbilane Synthase | Water + 4 Porphobilinogen -> Hydroxymethylbilane + 4 Ammonium | cytosol | 2.5.1.61, 4.3.1.8 | BD69_RS27205 | -
UPP3S: Uroporphyrinogen-Iii Synthase | Hydroxymethylbilane -> Water + Uroporphyrinogen III | cytosol | 4.2.1.75 | (BD69_RS27200 or WP_000026069.1) or (WP_001275870.1 or BD69_RS04545) | -
UPPDC1: Uroporphyrinogen Decarboxylase (Uroporphyrinogen Iii) | 4 proton + Uroporphyrinogen III -> 4 Carbon dioxide + Coproporphyrinogen III | cytosol | 4.1.1.37 | BD69_RS28250 | -
CPPPGO: Coproporphyrinogen Oxidase (O2 Required) | Coproporphyrinogen III + 2 proton + O2 -> 2 Carbon dioxide + 2 Water + Protoporphyrinogen IX | cytosol | 1.3.3.3 | BD69_RS19770 | -
UPPDC2b: uroporphyrinogen decarboxylase (uroporphyrinogen I) | UroporphyrinogenI + 4 proton -> 4 Carbon dioxide + Coproporphyrinogen I | cytosol | 4.1.1.37 | BD69_RS28250 | -

Genes: BD69_RS19770, BD69_RS05280, BD69_RS03175, BD69_RS05045, BD69_RS27205, BD69_RS04725, BD69_RS27200, WP_000026069.1, WP_001275870.1, BD69_RS04545, BD69_RS28250